One subsystem of Lactobacillus helveticus strain M92 (Tjmoutinho/Lactobacillus), a genome-scale metabolic model of Lactobacillus helveticus: 3 reactions and 1 gene.
The model file names no subsystems; reactions are grouped by the subsystem or pathway that their identifiers have in BiGG, VMH, KEGG or MetaCyc, so a group may be only a fragment of its pathway.

- H2O + NAD + Geranial ⇌ NADH + 2 H+ + Geranic acid in the cytosol. rxn07875 (EC 1.2.1.-, 1.2.1.86), encoded by 1587_._159_._peg_._1792.
- H2O + NAD + (R)-(+)-Citronellal ⇌ NADH + 2 H+ + Citronellate in the cytosol. rxn07876 (EC 1.2.1.-), encoded by 1587_._159_._peg_._1792.
- H2O + NAD + (S)-(-)-Citronellal ⇌ NADH + 2 H+ + Citronellate in the cytosol. rxn07885 (EC 1.2.1.-), encoded by 1587_._159_._peg_._1792.

Subsystem: Geraniol degradation